A KEGG organism pathway
Organism: Neoundibacterium piscinae (Prokaryotes > Bacteria > Betaproteobacteria > Neoundibacterium) (part 3 of 6)
The steps and any description are KEGG's general ones. This genome's genes are matched to them by orthology.

Reaction sequence 41 (genes listed for only part of it):
(5) 3-Methyl-2-oxobutanoic acid <=> L-Valine. Reaction R01214. No gene is listed for this step.
(6) New starting compound: 2-Oxobutanoate <=> (S)-2-Aceto-2-hydroxybutanoate. Pyruvate + 2-Oxobutanoate <=> (S)-2-Aceto-2-hydroxybutanoate + CO2 (R08648, EC 2.2.1.6). Catalysed by acetolactate synthase I/II/III large subunit: EJG51_003870; acetolactate synthase I/III small subunit: ilvN.
(7) (S)-2-Aceto-2-hydroxybutanoate <=> (R)-3-Hydroxy-3-methyl-2-oxopentanoate (R05069, EC 1.1.1.86). Catalysed by ketol-acid reductoisomerase: ilvC.
(8) (R)-3-Hydroxy-3-methyl-2-oxopentanoate => (R)-2,3-Dihydroxy-3-methylpentanoate. (R)-2,3-Dihydroxy-3-methylpentanoate + NADP+ <=> (R)-3-Hydroxy-3-methyl-2-oxopentanoate + NADPH + H+ (R05068, EC 1.1.1.86). Catalysed by ketol-acid reductoisomerase: ilvC.
(9) (R)-2,3-Dihydroxy-3-methylpentanoate <=> (S)-3-Methyl-2-oxopentanoic acid. (R)-2,3-Dihydroxy-3-methylpentanoate <=> (S)-3-Methyl-2-oxopentanoic acid + H2O (R05070, EC 4.2.1.9). Catalysed by dihydroxy-acid dehydratase: ilvD.
(10) (S)-3-Methyl-2-oxopentanoic acid <=> L-Isoleucine. Reaction R02199. No gene is listed for this step.

Reaction sequence 42 (genes listed for only part of it):
(1) 5-Phospho-alpha-D-ribose 1-diphosphate <=> 1-(5-Phospho-D-ribosyl)-ATP. 1-(5-Phospho-D-ribosyl)-ATP + Diphosphate <=> ATP + 5-Phospho-alpha-D-ribose 1-diphosphate (R01071, EC 2.4.2.17). Catalysed by ATP phosphoribosyltransferase: EJG51_014695.
(2) 1-(5-Phospho-D-ribosyl)-ATP <=> Phosphoribosyl-AMP. 1-(5-Phospho-D-ribosyl)-ATP + H2O <=> Phosphoribosyl-AMP + Diphosphate (R04035, EC 3.6.1.31). Catalysed by phosphoribosyl-ATP pyrophosphohydrolase: EJG51_014740.
(3) Phosphoribosyl-AMP <=> 5-(5-Phospho-D-ribosylaminoformimino)-1-(5-phosphoribosyl)-imidazole-4-carboxamide. Phosphoribosyl-AMP + H2O <=> 5-(5-Phospho-D-ribosylaminoformimino)-1-(5-phosphoribosyl)-imidazole-4-carboxamide (R04037, EC 3.5.4.19). Catalysed by phosphoribosyl-AMP cyclohydrolase: hisI (EJG51_014735).
(4) 5-(5-Phospho-D-ribosylaminoformimino)-1-(5-phosphoribosyl)-imidazole-4-carboxamide <=> N-(5'-Phospho-D-1'-ribulosylformimino)-5-amino-1-(5''-phospho-D-ribosyl)-4-imidazolecarboxamide (R04640, EC 5.3.1.16). Catalysed by phosphoribosylformimino-5-aminoimidazole carboxamide ribotide isomerase: hisA (EJG51_014725).
(5) N-(5'-Phospho-D-1'-ribulosylformimino)-5-amino-1-(5''-phospho-D-ribosyl)-4-imidazolecarboxamide <=> D-erythro-1-(Imidazol-4-yl)glycerol 3-phosphate. N-(5'-Phospho-D-1'-ribulosylformimino)-5-amino-1-(5''-phospho-D-ribosyl)-4-imidazolecarboxamide + L-Glutamine <=> D-erythro-1-(Imidazol-4-yl)glycerol 3-phosphate + 1-(5'-Phosphoribosyl)-5-amino-4-imidazolecarboxamide + L-Glutamate (R04558, EC 4.3.2.10). Catalysed by imidazole glycerol-phosphate synthase subunit HisF: hisF (EJG51_014730); imidazole glycerol-phosphate synthase subunit HisH: hisH (EJG51_014720).
(6) D-erythro-1-(Imidazol-4-yl)glycerol 3-phosphate <=> 3-(Imidazol-4-yl)-2-oxopropyl phosphate. D-erythro-1-(Imidazol-4-yl)glycerol 3-phosphate <=> 3-(Imidazol-4-yl)-2-oxopropyl phosphate + H2O (R03457, EC 4.2.1.19). Catalysed by imidazoleglycerol-phosphate dehydratase: hisB (EJG51_014715).
(7) 3-(Imidazol-4-yl)-2-oxopropyl phosphate <=> L-Histidinol phosphate. L-Histidinol phosphate + 2-Oxoglutarate <=> 3-(Imidazol-4-yl)-2-oxopropyl phosphate + L-Glutamate (R03243, EC 2.6.1.9). Catalysed by histidinol-phosphate aminotransferase: EJG51_014710, EJG51_015735.
(8) L-Histidinol phosphate <=> L-Histidinol. Reaction R03013. No gene is listed for this step.
(9) L-Histidinol <=> L-Histidinal. L-Histidinol + NAD+ <=> L-Histidinal + NADH + H+ (R03012, EC 1.1.1.23). Catalysed by histidinol dehydrogenase: hisD (EJG51_014700).
(10) L-Histidinal <=> L-Histidine. L-Histidinal + H2O + NAD+ <=> L-Histidine + NADH + H+ (R01163, EC 1.1.1.23). Catalysed by histidinol dehydrogenase: hisD.

Reaction sequence 43 (genes listed for only part of it):
(1) UDP-N-acetyl-alpha-D-glucosamine <=> UDP-3-O-(3-hydroxytetradecanoyl)-N-acetylglucosamine. (3R)-3-Hydroxytetradecanoyl-[acyl-carrier protein] + UDP-N-acetyl-alpha-D-glucosamine <=> Acyl-carrier protein + UDP-3-O-(3-hydroxytetradecanoyl)-N-acetylglucosamine (R04567, EC 2.3.1.129). Catalysed by UDP-N-acetylglucosamine acyltransferase: lpxA (EJG51_000805).
(2) UDP-3-O-(3-hydroxytetradecanoyl)-N-acetylglucosamine <=> UDP-3-O-(3-hydroxytetradecanoyl)-D-glucosamine. UDP-3-O-(3-hydroxytetradecanoyl)-N-acetylglucosamine + H2O <=> UDP-3-O-(3-hydroxytetradecanoyl)-D-glucosamine + Acetate (R04587, EC 3.5.1.108). Catalysed by UDP-3-O-[3-hydroxymyristoyl] N-acetylglucosamine deacetylase: EJG51_015310.
(3) UDP-3-O-(3-hydroxytetradecanoyl)-D-glucosamine <=> UDP-2,3-bis(3-hydroxytetradecanoyl)glucosamine. UDP-3-O-(3-hydroxytetradecanoyl)-D-glucosamine + (3R)-3-Hydroxytetradecanoyl-[acyl-carrier protein] <=> UDP-2,3-bis(3-hydroxytetradecanoyl)glucosamine + Acyl-carrier protein (R04550, EC 2.3.1.191). Catalysed by UDP-3-O-[3-hydroxymyristoyl] glucosamine N-acyltransferase: lpxD (EJG51_000795).
(4) UDP-2,3-bis(3-hydroxytetradecanoyl)glucosamine <=> Lipid X. UDP-2,3-bis(3-hydroxytetradecanoyl)glucosamine + H2O <=> UMP + Lipid X (R04549, EC 3.6.1.54). Catalysed by UDP-2,3-diacylglucosamine hydrolase: EJG51_004730.
(5) UDP-2,3-bis(3-hydroxytetradecanoyl)glucosamine + Lipid X <=> Lipid A disaccharide. UDP-2,3-bis(3-hydroxytetradecanoyl)glucosamine + Lipid X <=> UDP + Lipid A disaccharide (R04606, EC 2.4.1.182). Catalysed by lipid-A-disaccharide synthase: lpxB (EJG51_000810).
(6) Lipid A disaccharide <=> 2,3,2'3'-Tetrakis(3-hydroxytetradecanoyl)-D-glucosaminyl-1,6-beta-D-glucosamine 1,4'-bisphosphate. ATP + Lipid A disaccharide <=> ADP + 2,3,2'3'-Tetrakis(3-hydroxytetradecanoyl)-D-glucosaminyl-1,6-beta-D-glucosamine 1,4'-bisphosphate (R04657, EC 2.7.1.130). Catalysed by tetraacyldisaccharide 4'-kinase: EJG51_018660.
(7) 2,3,2'3'-Tetrakis(3-hydroxytetradecanoyl)-D-glucosaminyl-1,6-beta-D-glucosamine 1,4'-bisphosphate <=> 3-Deoxy-D-manno-octulosonyl-lipid IV(A). 2,3,2'3'-Tetrakis(3-hydroxytetradecanoyl)-D-glucosaminyl-1,6-beta-D-glucosamine 1,4'-bisphosphate + CMP-3-deoxy-D-manno-octulosonate <=> 3-Deoxy-D-manno-octulosonyl-lipid IV(A) + CMP (R04658, EC 2.4.99.12). Catalysed by 3-deoxy-D-manno-octulosonic-acid transferase: EJG51_016660.
(8) 3-Deoxy-D-manno-octulosonyl-lipid IV(A) <=> KDO2-lipid IVA. 3-Deoxy-D-manno-octulosonyl-lipid IV(A) + CMP-3-deoxy-D-manno-octulosonate <=> KDO2-lipid IVA + CMP (R05074, EC 2.4.99.13). Catalysed by 3-deoxy-D-manno-octulosonic-acid transferase: EJG51_016660.
(9) KDO2-lipid IVA <=> Lauroyl-KDO2-lipid IV(A). Dodecanoyl-[acyl-carrier protein] + KDO2-lipid IVA <=> Lauroyl-KDO2-lipid IV(A) + Acyl-carrier protein (R05146, EC 2.3.1.241). Catalysed by Kdo2-lipid IVA lauroyltransferase/acyltransferase: EJG51_008800, EJG51_008805.
(10) Lauroyl-KDO2-lipid IV(A) <=> KDO2-lipid A. Reaction R05075. No gene is listed for this step.

Reaction sequence 44 (genes listed for only part of it):
(1) L-Aspartate <=> 4-Phospho-L-aspartate. Reaction R00480 (EJG51_003745), as in step 1 of reaction sequence 16.
(2) 4-Phospho-L-aspartate <=> L-Aspartate 4-semialdehyde. Reaction R02291 (asd), as in step 2 of reaction sequence 16.
(3) L-Aspartate 4-semialdehyde <=> (2S,4S)-4-Hydroxy-2,3,4,5-tetrahydrodipicolinate. Reaction R10147. No gene is listed for this step.
(4) (2S,4S)-4-Hydroxy-2,3,4,5-tetrahydrodipicolinate <=> 2,3,4,5-Tetrahydrodipicolinate. 2,3,4,5-Tetrahydrodipicolinate + NAD+ + H2O <=> (2S,4S)-4-Hydroxy-2,3,4,5-tetrahydrodipicolinate + NADH + H+ (R04198, EC 1.17.1.8). Catalysed by 4-hydroxy-tetrahydrodipicolinate reductase: dapB (EJG51_017155). Alternatively: 2,3,4,5-Tetrahydrodipicolinate + NADP+ + H2O <=> (2S,4S)-4-Hydroxy-2,3,4,5-tetrahydrodipicolinate + NADPH + H+ (R04199, EC 1.17.1.8). Catalysed by 4-hydroxy-tetrahydrodipicolinate reductase: dapB.
(5) 2,3,4,5-Tetrahydrodipicolinate <=> N-Succinyl-2-L-amino-6-oxoheptanedioate. Succinyl-CoA + 2,3,4,5-Tetrahydrodipicolinate + H2O <=> CoA + N-Succinyl-2-L-amino-6-oxoheptanedioate (R04365, EC 2.3.1.117). Catalysed by 2,3,4,5-tetrahydropyridine-2,6-dicarboxylate N-succinyltransferase: dapD (EJG51_002715).
(6) N-Succinyl-2-L-amino-6-oxoheptanedioate <=> N-Succinyl-LL-2,6-diaminoheptanedioate. N-Succinyl-LL-2,6-diaminoheptanedioate + 2-Oxoglutarate <=> N-Succinyl-2-L-amino-6-oxoheptanedioate + L-Glutamate (R04475, EC 2.6.1.17). Catalysed by acetylornithine/N-succinyldiaminopimelate aminotransferase: EJG51_018860; N-succinyldiaminopimelate aminotransferase: EJG51_002720.
(7) N-Succinyl-LL-2,6-diaminoheptanedioate <=> LL-2,6-Diaminoheptanedioate. N-Succinyl-LL-2,6-diaminoheptanedioate + H2O <=> Succinate + LL-2,6-Diaminoheptanedioate (R02734, EC 3.5.1.18). Catalysed by succinyl-diaminopimelate desuccinylase: dapE (EJG51_002700).
(8) LL-2,6-Diaminoheptanedioate <=> meso-2,6-Diaminoheptanedioate (R02735, EC 5.1.1.7). Catalysed by diaminopimelate epimerase: dapF (EJG51_009860).
(9) meso-2,6-Diaminoheptanedioate <=> L-Lysine. meso-2,6-Diaminoheptanedioate <=> L-Lysine + CO2 (R00451, EC 4.1.1.20). Catalysed by diaminopimelate decarboxylase: EJG51_013355, lysA (EJG51_014235).

Reaction sequence 45 (genes listed for only part of it):
(1) Cob(II)yrinate a,c diamide <=> Adenosyl cobyrinate a,c diamide. 2 ATP + 2 Cob(II)yrinate a,c diamide + [Reduced NADPH---hemoprotein reductase] <=> 2 Triphosphate + 2 Adenosyl cobyrinate a,c diamide + [Oxidized NADPH---hemoprotein reductase] (R12184, EC 2.5.1.17). Catalysed by cob(I)alamin adenosyltransferase: EJG51_015760; cob(I)alamin adenosyltransferase: cobO (EJG51_003995).
(2) Adenosyl cobyrinate a,c diamide <=> Adenosyl cobyrinate hexaamide. Adenosyl cobyrinate a,c diamide + 4 L-Glutamine + 4 ATP + 4 H2O <=> Adenosyl cobyrinate hexaamide + 4 L-Glutamate + 4 Orthophosphate + 4 ADP (R05225, EC 6.3.5.10). Catalysed by adenosylcobyric acid synthase: EJG51_003960.
(3) Adenosyl cobyrinate hexaamide <=> Adenosyl cobinamide. ATP + Adenosyl cobyrinate hexaamide + (R)-1-Aminopropan-2-ol <=> ADP + Orthophosphate + Adenosyl cobinamide (R07302, EC 6.3.1.10). Catalysed by cobalamin biosynthesis protein CobC: EJG51_003975; adenosylcobinamide-phosphate synthase: EJG51_003980.
(4) Adenosyl cobinamide <=> Adenosyl cobinamide phosphate. Adenosyl cobinamide + ATP <=> Adenosyl cobinamide phosphate + ADP (R05221, EC 2.7.1.156). Catalysed by adenosylcobinamide kinase / adenosylcobinamide-phosphate guanylyltransferase: cobU (EJG51_003985). Alternatively: Adenosyl cobinamide + GTP <=> Adenosyl cobinamide phosphate + GDP (R06558, EC 2.7.1.156). Catalysed by adenosylcobinamide kinase / adenosylcobinamide-phosphate guanylyltransferase: cobU.
Alternative to steps 3-4: Adenosyl cobyrinate hexaamide <=> Adenosyl cobinamide phosphate. Adenosyl cobyrinate hexaamide + D-1-Aminopropan-2-ol O-phosphate + ATP <=> Adenosyl cobinamide phosphate + ADP + Orthophosphate (R06529, EC 6.3.1.10). Catalysed by cobalamin biosynthesis protein CobC: EJG51_003975; adenosylcobinamide-phosphate synthase: EJG51_003980.
(5) Adenosyl cobinamide phosphate <=> Adenosine-GDP-cobinamide. Adenosyl cobinamide phosphate + GTP <=> Adenosine-GDP-cobinamide + Diphosphate (R05222, EC 2.7.7.62). Catalysed by adenosylcobinamide kinase / adenosylcobinamide-phosphate guanylyltransferase: cobU.
(6) New starting compound: Dimethylbenzimidazole <=> N1-(5-Phospho-alpha-D-ribosyl)-5,6-dimethylbenzimidazole. Reaction R04148. No gene is listed for this step.
(7) N1-(5-Phospho-alpha-D-ribosyl)-5,6-dimethylbenzimidazole <=> alpha-Ribazole. N1-(5-Phospho-alpha-D-ribosyl)-5,6-dimethylbenzimidazole + H2O <=> alpha-Ribazole + Orthophosphate (R04594, EC 3.1.3.73). Catalysed by alpha-ribazole phosphatase: EJG51_004020.
(8) Adenosine-GDP-cobinamide + alpha-Ribazole <=> Cobamide coenzyme. Cobamide coenzyme + GMP <=> Adenosine-GDP-cobinamide + alpha-Ribazole (R05223, EC 2.7.8.26). Catalysed by adenosylcobinamide-GDP ribazoletransferase: EJG51_004025.

Reaction sequence 46 (genes listed for only part of it):
(1) Acetyl-CoA <=> Pyruvate. Reaction R01196 or R10866. No gene is listed for this step.
(2) Pyruvate <=> Phosphoenolpyruvate. ATP + Pyruvate + H2O <=> AMP + Phosphoenolpyruvate + Orthophosphate (R00199, EC 2.7.9.2). Catalysed by pyruvate, water dikinase: ppsA (EJG51_001330).
(3) Phosphoenolpyruvate <=> Oxaloacetate. Orthophosphate + Oxaloacetate <=> H2O + Phosphoenolpyruvate + CO2 (R00345, EC 4.1.1.31). Catalysed by phosphoenolpyruvate carboxylase: ppc (EJG51_006695).
(4) Oxaloacetate <=> (S)-Malate. Reaction R00342 (EJG51_001775), as in step 10 of reaction sequence 4.
(5) (S)-Malate <=> Fumarate. Reaction R01082 (EJG51_005795), as in step 9 of reaction sequence 4.
(6) Fumarate <=> Succinate. Reaction R02164 (EJG51_001795, EJG51_001800, sdhC, sdhD), as in step 8 of reaction sequence 4.
(7) Succinate <=> Succinyl-CoA. Reaction R00405 (sucD, sucC), as in step 7 of reaction sequence 4.
(8) Succinyl-CoA <=> 2-Oxoglutarate. Reaction R01197. No gene is listed for this step.
(9) 2-Oxoglutarate <=> Isocitrate. Reaction R00267 (icd), as in step 3 of reaction sequence 4.
(10) Isocitrate <=> cis-Aconitate. Reaction R01900 (acnB), as in step 2 of reaction sequence 4.
(11) cis-Aconitate <=> Citrate. Reaction R01325 (acnB), as in step 2 of reaction sequence 4.
(12) Citrate <=> (3S)-Citryl-CoA. Reaction R01322. No gene is listed for this step.
(13) (3S)-Citryl-CoA <=> Oxaloacetate + Acetyl-CoA. Reaction R00354. No gene is listed for this step.

Reaction sequence 47 (genes listed for only part of it):
(1) Malonyl-[acyl-carrier protein] <=> Malonyl-[acp] methyl ester. S-Adenosyl-L-methionine + Malonyl-[acyl-carrier protein] <=> S-Adenosyl-L-homocysteine + Malonyl-[acp] methyl ester (R09543, EC 2.1.1.197). Catalysed by malonyl-CoA O-methyltransferase: EJG51_014485.
(2) Malonyl-[acp] methyl ester <=> 3-Ketoglutaryl-[acp] methyl ester. Malonyl-[acp] methyl ester + Malonyl-[acyl-carrier protein] <=> 3-Ketoglutaryl-[acp] methyl ester + CO2 + Acyl-carrier protein (R10115, EC 2.3.1.179, 2.3.1.41). Catalysed by 3-oxoacyl-[acyl-carrier-protein] synthase I: EJG51_011770; 3-oxoacyl-[acyl-carrier-protein] synthase II: fabF.
(3) 3-Ketoglutaryl-[acp] methyl ester <=> 3-Hydroxyglutaryl-[acp] methyl ester. 3-Ketoglutaryl-[acp] methyl ester + NADPH + H+ <=> 3-Hydroxyglutaryl-[acp] methyl ester + NADP+ (R10116, EC 1.1.1.100). Catalysed by 3-oxoacyl-[acyl-carrier protein] reductase: fabG, EJG51_013455.
(4) 3-Hydroxyglutaryl-[acp] methyl ester <=> Enoylglutaryl-[acp] methyl ester. 3-Hydroxyglutaryl-[acp] methyl ester <=> Enoylglutaryl-[acp] methyl ester + H2O (R10117, EC 4.2.1.59). Catalysed by 3-hydroxyacyl-[acyl-carrier-protein] dehydratase: fabZ.
(5) Enoylglutaryl-[acp] methyl ester <=> Glutaryl-[acp] methyl ester. Enoylglutaryl-[acp] methyl ester + NADPH + H+ <=> Glutaryl-[acp] methyl ester + NADP+ (R10118, EC 1.3.1.10). Catalysed by enoyl-[acyl-carrier protein] reductase I: fabI.
(6) Glutaryl-[acp] methyl ester <=> 3-Ketopimeloyl-[acp] methyl ester. Glutaryl-[acp] methyl ester + Malonyl-[acyl-carrier protein] <=> 3-Ketopimeloyl-[acp] methyl ester + CO2 + Acyl-carrier protein (R10119, EC 2.3.1.179, 2.3.1.41). Catalysed by 3-oxoacyl-[acyl-carrier-protein] synthase I: EJG51_011770; 3-oxoacyl-[acyl-carrier-protein] synthase II: fabF.
(7) 3-Ketopimeloyl-[acp] methyl ester <=> 3-Hydroxypimeloyl-[acp] methyl ester. 3-Ketopimeloyl-[acp] methyl ester + NADPH + H+ <=> 3-Hydroxypimeloyl-[acp] methyl ester + NADP+ (R10120, EC 1.1.1.100). Catalysed by 3-oxoacyl-[acyl-carrier protein] reductase: fabG, EJG51_013455.
(8) 3-Hydroxypimeloyl-[acp] methyl ester <=> Enoylpimeloyl-[acp] methyl ester. 3-Hydroxypimeloyl-[acp] methyl ester <=> Enoylpimeloyl-[acp] methyl ester + H2O (R10121, EC 4.2.1.59). Catalysed by 3-hydroxyacyl-[acyl-carrier-protein] dehydratase: fabZ.
(9) Enoylpimeloyl-[acp] methyl ester <=> Pimeloyl-[acyl-carrier protein] methyl ester. Enoylpimeloyl-[acp] methyl ester + NADPH + H+ <=> Pimeloyl-[acyl-carrier protein] methyl ester + NADP+ (R10122, EC 1.3.1.10). Catalysed by enoyl-[acyl-carrier protein] reductase I: fabI.
(10) Pimeloyl-[acyl-carrier protein] methyl ester <=> Pimeloyl-[acyl-carrier protein]. Reaction R09725. No gene is listed for this step.

Reaction sequence 48:
(1) ADP <=> dADP. dADP + Thioredoxin disulfide + H2O <=> Thioredoxin + ADP (R02017, EC 1.17.4.1). Catalysed by ribonucleoside-diphosphate reductase beta chain: EJG51_008595.
(2) dADP <=> dATP. ATP + dADP <=> ADP + dATP (R01137, EC 2.7.4.6). Catalysed by nucleoside-diphosphate kinase: ndk.
(3) New starting compound: GDP <=> dGDP. dGDP + Thioredoxin disulfide + H2O <=> GDP + Thioredoxin (R02019, EC 1.17.4.1). Catalysed by ribonucleoside-diphosphate reductase beta chain: EJG51_008595.
(4) dGDP <=> dGTP. ATP + dGDP <=> ADP + dGTP (R01857, EC 2.7.4.6). Catalysed by nucleoside-diphosphate kinase: ndk.
(5) New starting compound: CDP <=> dCDP. dCDP + Thioredoxin disulfide + H2O <=> Thioredoxin + CDP (R02024, EC 1.17.4.1). Catalysed by ribonucleoside-diphosphate reductase beta chain: EJG51_008595.
(6) dCDP <=> dCTP. ATP + dCDP <=> ADP + dCTP (R02326, EC 2.7.4.6). Catalysed by nucleoside-diphosphate kinase: ndk.
(7) New starting compound: UDP <=> dUDP. dUDP + Thioredoxin disulfide + H2O <=> Thioredoxin + UDP (R02018, EC 1.17.4.1). Catalysed by ribonucleoside-diphosphate reductase beta chain: EJG51_008595.
(8) dUDP <=> dUTP. ATP + dUDP <=> ADP + dUTP (R02331, EC 2.7.4.6). Catalysed by nucleoside-diphosphate kinase: ndk.

Reaction sequence 49 (genes listed for only part of it):
(1) beta-D-Glucose 6-phosphate <=> D-Glucono-1,5-lactone 6-phosphate. Reaction R02736 or R10907. No gene is listed for this step.
(2) D-Glucono-1,5-lactone 6-phosphate <=> 6-Phospho-D-gluconate. D-Glucono-1,5-lactone 6-phosphate + H2O <=> 6-Phospho-D-gluconate (R02035, EC 3.1.1.31). Catalysed by 6-phosphogluconolactonase: pgl (EJG51_006725).
(3) 6-Phospho-D-gluconate <=> D-Ribulose 5-phosphate. Reaction R01528 or R10221. No gene is listed for this step.
(4) D-Ribulose 5-phosphate <=> D-Xylulose 5-phosphate. Reaction R01529 (rpe), as in step 4 of reaction sequence 21.
(5) From the product of step 3: D-Ribulose 5-phosphate <=> D-Ribose 5-phosphate. Reaction R01056 (rpiA), as in step 5 of reaction sequence 21.
(6) D-Ribose 5-phosphate + D-Xylulose 5-phosphate <=> Sedoheptulose 7-phosphate + D-Glyceraldehyde 3-phosphate. Reaction R01641 (tkt), as in step 3 of reaction sequence 21.
(7) Sedoheptulose 7-phosphate + D-Glyceraldehyde 3-phosphate <=> D-Erythrose 4-phosphate + D-Fructose 6-phosphate. Reaction R08575 (tal), as in step 2 of reaction sequence 21.
(8) D-Erythrose 4-phosphate + D-Xylulose 5-phosphate <=> D-Fructose 6-phosphate + D-Glyceraldehyde 3-phosphate. Reaction R01067 (tkt), as in step 1 of reaction sequence 21.
(9) D-Fructose 6-phosphate <=> alpha-D-Glucose 6-phosphate. Reaction R13199 (pgi), as in step 2 of reaction sequence 6.
(10) alpha-D-Glucose 6-phosphate <=> beta-D-Glucose 6-phosphate (R02739, EC 5.1.3.15, 5.3.1.9). Catalysed by glucose-6-phosphate 1-epimerase: EJG51_011670; glucose-6-phosphate isomerase: pgi.

Reaction sequence 50 (genes listed for only part of it):
(1) L-Aspartate <=> 4-Phospho-L-aspartate. Reaction R00480 (EJG51_003745), as in step 1 of reaction sequence 16.
(2) 4-Phospho-L-aspartate <=> L-Aspartate 4-semialdehyde. Reaction R02291 (asd), as in step 2 of reaction sequence 16.
(3) L-Aspartate 4-semialdehyde <=> L-Homoserine. Reaction R01773 (EJG51_000655), as in step 3 of reaction sequence 16. Alternatively: Reaction R01775 (EJG51_000655), as in step 3 of reaction sequence 16.
(4) L-Homoserine <=> O-Succinyl-L-homoserine. Succinyl-CoA + L-Homoserine <=> CoA + O-Succinyl-L-homoserine (R01777, EC 2.3.1.46). Catalysed by homoserine O-acetyltransferase/O-succinyltransferase: EJG51_010315.
(5) O-Succinyl-L-homoserine <=> L-Cystathionine. Reaction R03260. No gene is listed for this step.
(6) From the product of step 3: L-Homoserine <=> O-Phospho-L-homoserine. Reaction R01771 (EJG51_009260), as in step 4 of reaction sequence 16.
(7) O-Phospho-L-homoserine <=> L-Cystathionine. Reaction R13363. No gene is listed for this step.
(8) L-Cystathionine <=> L-Homocysteine. L-Cystathionine + H2O <=> L-Homocysteine + Ammonia + Pyruvate (R01286, EC 4.4.1.13). Catalysed by cysteine-S-conjugate beta-lyase: metC (EJG51_008530).
(9) L-Homocysteine <=> L-Methionine. 5-Methyltetrahydropteroyltri-L-glutamate + L-Homocysteine <=> Tetrahydropteroyltri-L-glutamate + L-Methionine (R04405, EC 2.1.1.14). Catalysed by 5-methyltetrahydropteroyltriglutamate--homocysteine methyltransferase: metE (EJG51_004395).

Reaction sequence 51 (genes listed for only part of it):
(1) D-Glyceraldehyde 3-phosphate + Pyruvate <=> 1-Deoxy-D-xylulose 5-phosphate. Pyruvate + D-Glyceraldehyde 3-phosphate <=> 1-Deoxy-D-xylulose 5-phosphate + CO2 (R05636, EC 2.2.1.7). Catalysed by 1-deoxy-D-xylulose-5-phosphate synthase: dxs (EJG51_015765).
(2) 1-Deoxy-D-xylulose 5-phosphate <=> 2-C-Methyl-D-erythritol 4-phosphate. 2-C-Methyl-D-erythritol 4-phosphate + NADP+ <=> 1-Deoxy-D-xylulose 5-phosphate + NADPH + H+ (R05688, EC 1.1.1.267). Catalysed by 1-deoxy-D-xylulose-5-phosphate reductoisomerase: EJG51_000775.
(3) 2-C-Methyl-D-erythritol 4-phosphate <=> 4-(Cytidine 5'-diphospho)-2-C-methyl-D-erythritol. 2-C-Methyl-D-erythritol 4-phosphate + CTP <=> 4-(Cytidine 5'-diphospho)-2-C-methyl-D-erythritol + Diphosphate (R05633, EC 2.7.7.60). Catalysed by 2-C-methyl-D-erythritol 4-phosphate cytidylyltransferase: EJG51_001210.
(4) 4-(Cytidine 5'-diphospho)-2-C-methyl-D-erythritol <=> 2-Phospho-4-(cytidine 5'-diphospho)-2-C-methyl-D-erythritol. 4-(Cytidine 5'-diphospho)-2-C-methyl-D-erythritol + ATP <=> 2-Phospho-4-(cytidine 5'-diphospho)-2-C-methyl-D-erythritol + ADP (R05634, EC 2.7.1.148). Catalysed by 4-diphosphocytidyl-2-C-methyl-D-erythritol kinase: ispE (EJG51_008500).
(5) 2-Phospho-4-(cytidine 5'-diphospho)-2-C-methyl-D-erythritol <=> 2-C-Methyl-D-erythritol 2,4-cyclodiphosphate. 2-Phospho-4-(cytidine 5'-diphospho)-2-C-methyl-D-erythritol <=> 2-C-Methyl-D-erythritol 2,4-cyclodiphosphate + CMP (R05637, EC 4.6.1.12). Catalysed by 2-C-methyl-D-erythritol 2,4-cyclodiphosphate synthase: EJG51_001215.
(6) 2-C-Methyl-D-erythritol 2,4-cyclodiphosphate <=> 1-Hydroxy-2-methyl-2-butenyl 4-diphosphate. 2-C-Methyl-D-erythritol 2,4-cyclodiphosphate + 2 Reduced ferredoxin <=> 1-Hydroxy-2-methyl-2-butenyl 4-diphosphate + H2O + 2 Oxidized ferredoxin (R08689, EC 1.17.7.1). Catalysed by (E)-4-hydroxy-3-methylbut-2-enyl-diphosphate synthase: ispG (EJG51_004815). Alternatively: 1-Hydroxy-2-methyl-2-butenyl 4-diphosphate + H2O + Oxidized flavodoxin <=> 2-C-Methyl-D-erythritol 2,4-cyclodiphosphate + Reduced flavodoxin (R10859, EC 1.17.7.3). Catalysed by (E)-4-hydroxy-3-methylbut-2-enyl-diphosphate synthase: ispG.
(7) 1-Hydroxy-2-methyl-2-butenyl 4-diphosphate <=> Isopentenyl diphosphate. 1-Hydroxy-2-methyl-2-butenyl 4-diphosphate + 2 Reduced ferredoxin + 2 H+ <=> Isopentenyl diphosphate + 2 Oxidized ferredoxin + H2O (R05884, EC 1.17.7.4). Catalysed by 4-hydroxy-3-methylbut-2-en-1-yl diphosphate reductase: ispH (EJG51_018750).
(8) Isopentenyl diphosphate <=> Dimethylallyl diphosphate. Reaction R01123. No gene is listed for this step.

Reaction sequence 52 (genes listed for only part of it):
(1) Phosphoenolpyruvate + D-Erythrose 4-phosphate <=> 2-Dehydro-3-deoxy-D-arabino-heptonate 7-phosphate. Phosphoenolpyruvate + D-Erythrose 4-phosphate + H2O <=> 2-Dehydro-3-deoxy-D-arabino-heptonate 7-phosphate + Orthophosphate (R01826, EC 2.5.1.54). Catalysed by 3-deoxy-7-phosphoheptulonate synthase: aroG (EJG51_018810).
(2) 2-Dehydro-3-deoxy-D-arabino-heptonate 7-phosphate <=> 3-Dehydroquinate. 2-Dehydro-3-deoxy-D-arabino-heptonate 7-phosphate <=> 3-Dehydroquinate + Orthophosphate (R03083, EC 4.2.3.4). Catalysed by shikimate kinase / 3-dehydroquinate synthase: aroB (EJG51_008700).
(3) 3-Dehydroquinate <=> 3-Dehydroshikimate. 3-Dehydroquinate <=> 3-Dehydroshikimate + H2O (R03084, EC 4.2.1.10). Catalysed by 3-dehydroquinate dehydratase II: aroQ (EJG51_016925).
(4) 3-Dehydroshikimate <=> Shikimate. Shikimate + NADP+ <=> 3-Dehydroshikimate + NADPH + H+ (R02413, EC 1.1.1.25). Catalysed by shikimate dehydrogenase: aroE (EJG51_016965).
(5) Shikimate <=> Shikimate 3-phosphate. ATP + Shikimate <=> ADP + Shikimate 3-phosphate (R02412, EC 2.7.1.71). Catalysed by shikimate kinase / 3-dehydroquinate synthase: aroB.
(6) Shikimate 3-phosphate <=> 5-O-(1-Carboxyvinyl)-3-phosphoshikimate. Phosphoenolpyruvate + Shikimate 3-phosphate <=> Orthophosphate + 5-O-(1-Carboxyvinyl)-3-phosphoshikimate (R03460, EC 2.5.1.19). Catalysed by 3-phosphoshikimate 1-carboxyvinyltransferase: aroA (EJG51_016395).
(7) 5-O-(1-Carboxyvinyl)-3-phosphoshikimate <=> Chorismate. Reaction R01714. No gene is listed for this step.

Reaction sequence 53 (genes listed for only part of it):
(1) Sulfur-carrier protein <=> Adenylyl-[sulfur-carrier protein]. Reaction R07459. No gene is listed for this step.
(2) Adenylyl-[sulfur-carrier protein] <=> Thiocarboxy-[sulfur-carrier protein]. Reaction R07461. No gene is listed for this step.
(3) New starting compound: L-Tyrosine <=> Iminoglycine. Reaction R10246. No gene is listed for this step.
(4) 1-Deoxy-D-xylulose 5-phosphate + Iminoglycine + Thiocarboxy-[sulfur-carrier protein] <=> 2-[(2R,5Z)-2-Carboxy-4-methylthiazol-5(2H)-ylidene]ethyl phosphate. 1-Deoxy-D-xylulose 5-phosphate + Iminoglycine + Thiocarboxy-[sulfur-carrier protein] <=> 2-[(2R,5Z)-2-Carboxy-4-methylthiazol-5(2H)-ylidene]ethyl phosphate + Sulfur-carrier protein + 2 H2O (R10247, EC 2.8.1.10). Catalysed by thiazole synthase: EJG51_008345.
(5) 2-[(2R,5Z)-2-Carboxy-4-methylthiazol-5(2H)-ylidene]ethyl phosphate <=> 2-(2-Carboxy-4-methylthiazol-5-yl)ethyl phosphate. Reaction R09977. No gene is listed for this step.
(6) New starting compound: Aminoimidazole ribotide <=> 4-Amino-2-methyl-5-(phosphooxymethyl)pyrimidine. Aminoimidazole ribotide + S-Adenosyl-L-methionine <=> 4-Amino-2-methyl-5-(phosphooxymethyl)pyrimidine + 5'-Deoxyadenosine + L-Methionine + Formate + CO (R03472, EC 4.1.99.17). Catalysed by phosphomethylpyrimidine synthase: thiC (EJG51_008355).
(7) 4-Amino-2-methyl-5-(phosphooxymethyl)pyrimidine <=> 4-Amino-5-hydroxymethyl-2-methylpyrimidine diphosphate. ATP + 4-Amino-2-methyl-5-(phosphooxymethyl)pyrimidine <=> ADP + 4-Amino-5-hydroxymethyl-2-methylpyrimidine diphosphate (R04509, EC 2.7.4.7). Catalysed by hydroxymethylpyrimidine/phosphomethylpyrimidine kinase: EJG51_008340, EJG51_017040.
(8) 4-Amino-5-hydroxymethyl-2-methylpyrimidine diphosphate + 2-(2-Carboxy-4-methylthiazol-5-yl)ethyl phosphate <=> Thiamin monophosphate. 4-Amino-5-hydroxymethyl-2-methylpyrimidine diphosphate + 2-(2-Carboxy-4-methylthiazol-5-yl)ethyl phosphate <=> Thiamin monophosphate + Diphosphate + CO2 (R10712, EC 2.5.1.3). Catalysed by thiamine-phosphate pyrophosphorylase: EJG51_008335.
(9) Thiamin monophosphate <=> Thiamin diphosphate. ATP + Thiamin monophosphate <=> ADP + Thiamin diphosphate (R00617, EC 2.7.4.16). Catalysed by thiamine-monophosphate kinase: thiL (EJG51_000155).

Reaction sequence 54 (genes listed for only part of it):
(1) D-Erythrose 4-phosphate <=> 4-Phospho-D-erythronate. Reaction R01825. No gene is listed for this step.
(2) 4-Phospho-D-erythronate <=> 2-Oxo-3-hydroxy-4-phosphobutanoate. Reaction R04210. No gene is listed for this step.
(3) 2-Oxo-3-hydroxy-4-phosphobutanoate <=> O-Phospho-4-hydroxy-L-threonine. O-Phospho-4-hydroxy-L-threonine + 2-Oxoglutarate <=> 2-Oxo-3-hydroxy-4-phosphobutanoate + L-Glutamate (R05085, EC 2.6.1.52). Catalysed by phosphoserine aminotransferase: serC.
(4) O-Phospho-4-hydroxy-L-threonine <=> 2-Amino-3-oxo-4-phosphonooxybutyrate. O-Phospho-4-hydroxy-L-threonine + NAD+ <=> 2-Amino-3-oxo-4-phosphonooxybutyrate + NADH + H+ (R05681, EC 1.1.1.262). Catalysed by 4-hydroxythreonine-4-phosphate dehydrogenase: pdxA (EJG51_016145).
(5) 2-Amino-3-oxo-4-phosphonooxybutyrate <=> 3-Amino-2-oxopropyl phosphate. 2-Amino-3-oxo-4-phosphonooxybutyrate <=> 3-Amino-2-oxopropyl phosphate + CO2 (R07406, EC 1.1.1.262). Catalysed by 4-hydroxythreonine-4-phosphate dehydrogenase: pdxA.
(6) 3-Amino-2-oxopropyl phosphate <=> Pyridoxine phosphate. 3-Amino-2-oxopropyl phosphate + 1-Deoxy-D-xylulose 5-phosphate <=> Pyridoxine phosphate + Orthophosphate + 2 H2O (R05838, EC 2.6.99.2). Catalysed by pyridoxine 5-phosphate synthase: pdxJ (EJG51_005255).
(7) Pyridoxine phosphate <=> Pyridoxal phosphate. Pyridoxine phosphate + Oxygen <=> Hydrogen peroxide + Pyridoxal phosphate (R00278, EC 1.4.3.5). Catalysed by pyridoxamine 5'-phosphate oxidase: pdxH (EJG51_009160).

Reaction sequence 55 (genes listed for only part of it):
(1) L-Leucine <=> 4-Methyl-2-oxopentanoate. Reaction R01090. No gene is listed for this step.
(2) 4-Methyl-2-oxopentanoate + Enzyme N6-(lipoyl)lysine => [Dihydrolipoyllysine-residue (2-methylpropanoyl)transferase] S-(3-methylbutanoyl)dihydrolipoyllysine. Reaction R07601 then R07602. No gene is listed for this step.
(3) [Dihydrolipoyllysine-residue (2-methylpropanoyl)transferase] S-(3-methylbutanoyl)dihydrolipoyllysine <=> 3-Methylbutanoyl-CoA + Enzyme N6-(dihydrolipoyl)lysine. Reaction R04097. No gene is listed for this step.
(4) Enzyme N6-(dihydrolipoyl)lysine <=> Enzyme N6-(lipoyl)lysine. Reaction R07618 (lpdA), as in step 6 of reaction sequence 4.
(5) From the product of step 3: 3-Methylbutanoyl-CoA <=> 3-Methylcrotonyl-CoA. 3-Methylbutanoyl-CoA + FAD <=> 3-Methylcrotonyl-CoA + FADH2 (R04095, EC 1.3.8.4, 1.3.8.7). Catalysed by acyl-CoA dehydrogenase: EJG51_017705; isovaleryl-CoA dehydrogenase: EJG51_011440.
(6) 3-Methylcrotonyl-CoA <=> 3-Methylglutaconyl-CoA. ATP + 3-Methylcrotonyl-CoA + HCO3- <=> ADP + Orthophosphate + 3-Methylglutaconyl-CoA (R04138, EC 6.4.1.4). Catalysed by 3-methylcrotonyl-CoA carboxylase alpha subunit: EJG51_011375; 3-methylcrotonyl-CoA carboxylase beta subunit: EJG51_011405.
(7) 3-Methylglutaconyl-CoA <=> (S)-3-Hydroxy-3-methylglutaryl-CoA. (S)-3-Hydroxy-3-methylglutaryl-CoA <=> 3-Methylglutaconyl-CoA + H2O (R02085, EC 4.2.1.18). Catalysed by methylglutaconyl-CoA hydratase: EJG51_011400.
(8) (S)-3-Hydroxy-3-methylglutaryl-CoA <=> Acetoacetate. Reaction R01360. No gene is listed for this step.

Reaction sequence 56 (genes listed for only part of it):
(1) L-Aspartate <=> Iminoaspartate. L-Aspartate + Oxygen <=> Iminoaspartate + Hydrogen peroxide (R00481, EC 1.4.3.16). Catalysed by L-aspartate oxidase: nadB (EJG51_018500).
(2) Iminoaspartate <=> Quinolinate. Reaction R04292. No gene is listed for this step.
(3) Quinolinate <=> Nicotinate D-ribonucleotide. Nicotinate D-ribonucleotide + Diphosphate + CO2 <=> Quinolinate + 5-Phospho-alpha-D-ribose 1-diphosphate (R03348, EC 2.4.2.19). Catalysed by nicotinate-nucleotide pyrophosphorylase (carboxylating): EJG51_018490.
(4) Nicotinate D-ribonucleotide <=> Deamino-NAD+. ATP + Nicotinate D-ribonucleotide <=> Diphosphate + Deamino-NAD+ (R03005, EC 2.7.7.18). Catalysed by nicotinate-nucleotide adenylyltransferase: EJG51_007450.
(5) Deamino-NAD+ <=> NAD+. ATP + Deamino-NAD+ + L-Glutamine + H2O <=> AMP + Diphosphate + NAD+ + L-Glutamate (R00257, EC 6.3.5.1). Catalysed by NAD+ synthase (glutamine-hydrolysing): EJG51_001655.

Reaction sequence 57 (genes listed for only part of it):
(1) Acetyl-CoA <=> Malonyl-CoA. ATP + Acetyl-CoA + HCO3- <=> ADP + Orthophosphate + Malonyl-CoA (R00742, EC 6.4.1.2). Catalysed by acetyl-CoA carboxylase carboxyl transferase subunit alpha: EJG51_004700; acetyl-CoA carboxylase carboxyl transferase subunit beta: EJG51_001365; acetyl-CoA carboxylase biotin carboxyl carrier protein: EJG51_016920.
(2) Malonyl-CoA <=> Malonyl-[acyl-carrier protein]. Malonyl-CoA + Acyl-carrier protein <=> CoA + Malonyl-[acyl-carrier protein] (R01626, EC 2.3.1.39). Catalysed by [acyl-carrier-protein] S-malonyltransferase: fabD (EJG51_001265).
(3) From the substrate of step 1: Acetyl-CoA <=> Acetyl-[acyl-carrier protein]. Reaction R01624. No gene is listed for this step.
(4) Acetyl-[acyl-carrier protein] + Malonyl-[acyl-carrier protein] <=> Acetoacetyl-[acp]. Reaction R04355 (EJG51_011770, fabF), as in step 1 of reaction sequence 1.
Alternative to steps 3-4: Acetyl-CoA + Malonyl-[acyl-carrier protein] <=> Acetoacetyl-[acp]. Acetyl-CoA + Malonyl-[acyl-carrier protein] <=> Acetoacetyl-[acp] + CoA + CO2 (R10707, EC 2.3.1.180). Catalysed by 3-oxoacyl-[acyl-carrier-protein] synthase III: EJG51_001260.

Reaction sequence 58:
(1) GMP <=> Guanosine. GMP + H2O <=> Guanosine + Orthophosphate (R01227, EC 3.1.3.5). Catalysed by 5'-nucleotidase: EJG51_010290; 5'/3'-nucleotidase: surE (EJG51_000495).
(2) Guanosine <=> Guanine. Guanosine + Orthophosphate <=> Guanine + alpha-D-Ribose 1-phosphate (R02147, EC 2.4.2.1). Catalysed by purine/pyrimidine-nucleoside phosphorylase: EJG51_018845.
(3) Guanine <=> Xanthine. Guanine + H2O <=> Xanthine + Ammonia (R01676, EC 3.5.4.3). Catalysed by guanine deaminase: guaD (EJG51_010790).
(4) Xanthine <=> Urate. Xanthine + NAD+ + H2O <=> Urate + NADH + H+ (R02103, EC 1.17.1.4). Catalysed by xanthine dehydrogenase small subunit: xdhA (EJG51_010805).

This pathway is Metabolic pathways - Neoundibacterium piscinae.
KEGG pathway upi01100
